One subsystem of AGORA2 Shigella flexneri 2930 71, a genome-scale metabolic model of Shigella flexneri 2930 71, version 2.01: 7 reactions and 8 genes.

1. 2-dehydro-3-deoxygalactonokinase, EC 2.7.1.58
   2-Dehydro-3-deoxy-D-galactonate + ATP => 2-Dehydro-3-deoxy-D-galactonate 6-phosphate + ADP + H+  (cytosol)
   Genes: SF293071_RS02880
   MetaNetX MNXR33792

2. 2-dehydro-3-deoxy-6-phosphogalactonate aldolase, EC 4.1.2.21
   2-Dehydro-3-deoxy-D-galactonate 6-phosphate <=> Glyceraldehyde 3-phosphate + Pyruvate  (cytosol)
   Genes: SF293071_RS02885
   MetaNetX MNXR55208

3. Galactokinase, EC 2.7.1.6
   ATP + D-Galactose => ADP + D-galactopyranose 1-phosphate + H+  (cytosol)
   Genes: SF293071_RS17270
   MetaNetX MNXR32659

4. Galactose-1-Phosphate Uridylyltransferase, EC 2.7.7.10, 2.7.7.64
   D-galactopyranose 1-phosphate + H+ + UTP <=> Diphosphate + UDP-D-galactose(2-)  (cytosol)
   Genes: SF293071_RS17275
   Rhea 14212; KEGG R00502; MetaNetX MNXR100014

5. UDPglucose 4-Epimerase, EC 5.1.3.2
   UDPglucose <=> UDP-D-galactose(2-)  (cytosol)
   Genes: SF293071_RS17280
   KEGG R00291; MetaNetX MNXR105057

6. UTP-Glucose-1-Phosphate Uridylyltransferase, EC 2.7.7.9
   D-Glucose 1-phosphate + H+ + UTP <=> Diphosphate + UDPglucose  (cytosol)
   Genes: SF293071_RS13955 or SF293071_RS10085
   MetaNetX MNXR69105

7. Galactitol-1-phosphate dehydrogenase, EC 1.1.1.251
   Galactitol 1-phosphate + NAD+ <=> H+ + NADH + D-Tagatose 6-phosphate  (cytosol)
   Genes: SF293071_RS09880
   MetaNetX MNXR2713

Genes: SF293071_RS02880, SF293071_RS02885, SF293071_RS17270, SF293071_RS17275, SF293071_RS13955, SF293071_RS10085, SF293071_RS09880, SF293071_RS17280

Subsystem: Galactose metabolism